Organism: Bos taurus
Category: Metabolic
Propagated by homology from PW037434

Description
A triglyceride (TG, triacylglycerol, TAG, or triacylglyceride) is an ester derived from glycerol and three fatty acids. Triglycerides are the main constituents of body fat in humans and other animals, as well as vegetable fat. They are also present in the blood to enable the bidirectional transference of adipose fat and blood glucose from the liver, and are a major component of human skin oils (Wikipedia). De novo biosynthesis of triglycerides is also known as the phosphatidic acid pathway, and it is mainly associated with the liver and adipose tissue. All membrane-localized enzymes are coloured dark green in the image. First, dihydroxyacetone phosphate (or glycerone phosphate) from glycolysis is used by the cytosolic enzyme glycerol-3-phosphate dehydrogenase [NAD(+)] to synthesize sn-glycerol 3-phosphate. Second, the mitochondrial outer membrane enzyme glycerol-3-phosphate acyltransferase esterifies an acyl-group to the sn-1 position of sn-glycerol 3-phosphate to form 1-acyl-sn-glycerol 3-phosphate (lysophosphatidic acid or LPA). The next three steps are localized to the endoplasmic reticulum membrane. The enzyme 1-acyl-sn-glycerol-3-phosphate acyltransferase converts LPA into phosphatidic acid (1,2-diacyl-sn-glycerol 3-phosphate) by esterifying an acyl-group to the sn-2 position of the glycerol backbone. Next, magnesium-dependent phosphatidate phosphatase catalyzes the conversion of phosphatidic acid into diacylglycerol. Last, the enzyme diacylglycerol O-acyltransferase synthesizes triacylglycerol from diacylglycerol and a fatty acyl-CoA.

Steps
1. NADH + Dihydroxyacetone phosphate + Hydrogen Ion => NAD + Glycerol 3-phosphate; catalysed by Glycerol-3-phosphate dehydrogenase [NAD(+)], cytoplasmic (GPD1)
2. Docosanoyl-CoA + Glycerol 3-phosphate => Coenzyme A + LPA(22:0/0:0); catalysed by Dihydroxyacetone phosphate acyltransferase (GNPAT)
3. Transport: LPA(22:0/0:0) [Mitochondrial Outer Membrane] => LPA(22:0/0:0) [Endoplasmic Reticulum Membrane]
4. Isotridecanoyl-CoA + LPA(22:0/0:0) => Coenzyme A + PA(22:0/i-13:0); catalysed by 1-acyl-sn-glycerol-3-phosphate acyltransferase alpha (AGPAT1)
5. Water + PA(22:0/i-13:0) => DG(22:0/i-13:0/0:0) + Phosphate; catalysed by Lipin 1 (LPIN1)
6. DG(22:0/i-13:0/0:0) + Isononadecanoyl-CoA => Coenzyme A + TG(22:0/i-13:0/i-19:0); catalysed by Diacylglycerol O-acyltransferase 1 (DGAT1)

Linked pathways
Glycolysis via Dihydroxyacetone phosphate

Proteins
Glycerol-3-phosphate dehydrogenase [NAD(+)], cytoplasmic (GPD1, Q5EA88); Dihydroxyacetone phosphate acyltransferase (GNPAT, A4IF87); Lipin 1 (LPIN1, E1BPE8); Diacylglycerol O-acyltransferase 1 (DGAT1, Q8MK44); 1-acyl-sn-glycerol-3-phosphate acyltransferase alpha (AGPAT1, Q95JH2)

Metabolites
Coenzyme A; DG(22:0/i-13:0/0:0); Dihydroxyacetone phosphate; Docosanoyl-CoA; Glycerol 3-phosphate; Hydrogen Ion; Isononadecanoyl-CoA; Isotridecanoyl-CoA; LPA(22:0/0:0); NAD; NADH; PA(22:0/i-13:0); Phosphate; TG(22:0/i-13:0/i-19:0); Water

References
PMID 8944226

Pathway: De Novo Triacylglycerol Biosynthesis TG(22:0/i-13:0/i-19:0) (SMP0110006, PW111049)